Alcanivorax-pacificus (paromita98/RECONSTRUCTION-OF-GENOME-SCALE-METABOLIC-MODEL): 4-ethylphenol degradation (anaerobic)
Organism: Isoalcanivorax pacificus
19 reactions.

1. Succinyl-CoA:acetyl-CoA C-acyltransferase (rxn00598_c0), EC 2.3.1.16
   CoA + 3-Oxoadipyl-CoA -> Acetyl-CoA + Succinyl-CoA  (cytosol)

2. acetyl-CoA:propanoyl-CoA 2-C-acetyltransferase (rxn00676_c0), EC 2.3.1.16
   Acetyl-CoA + Propionyl-CoA <-> CoA + 2-Methylacetoacetyl-CoA  (cytosol)

3. butanoyl-CoA:acetyl-CoA C-butanoyltransferase (rxn00874_c0), EC 2.3.1.16
   Acetyl-CoA + Butyryl-CoA <-> CoA + 3-Oxohexanoyl-CoA  (cytosol)

4. Octanoyl-CoA:acetyl-CoA C-acyltransferase (rxn02680_c0), EC 2.3.1.16
   Acetyl-CoA + Octanoyl-CoA <-> CoA + 3-Oxodecanoyl-CoA  (cytosol)

5. myristoyl-CoA:acetylCoA C-myristoyltransferase (rxn02804_c0), EC 2.3.1.16
   Acetyl-CoA + Myristoyl-CoA <-> CoA + 3-Oxopalmitoyl-CoA  (cytosol)

6. Decanoyl-CoA:acetyl-CoA C-acyltransferase (rxn03243_c0), EC 2.3.1.16
   Acetyl-CoA + Decanoyl-CoA <-> CoA + 3-Oxododecanoyl-CoA  (cytosol)

7. Hexanoyl-CoA:acetyl-CoA C-acyltransferase (rxn03248_c0), EC 2.3.1.16
   Acetyl-CoA + Hexanoyl-CoA <-> CoA + 3-Oxooctanoyl-CoA  (cytosol)

8. rxn03796 (rxn03796_c0), EC 2.3.1.16
   CoA + Benzoyl acetyl-CoA <-> H+ + Acetyl-CoA + Benzoyl-CoA  (cytosol)

9. Acyl-CoA:acetyl-CoA C-acyltransferase (rxn05831_c0), EC 2.3.1.16
   Acetyl-CoA + Acyl-CoA <-> CoA + 3-Oxoacyl-CoA  (cytosol)

10. Lauroyl-CoA:acetyl-CoA C-acyltransferase (rxn06510_c0), EC 2.3.1.16
   Acetyl-CoA + Lauroyl-CoA <-> CoA + 3-Oxotetradecanoyl-CoA  (cytosol)

11. rxn07681 (rxn07681_c0), EC 2.3.1.16
   Acetyl-CoA + OPC6-CoA <-> CoA + 3-Oxo-OPC8-CoA  (cytosol)

12. rxn07685 (rxn07685_c0), EC 2.3.1.16
   Acetyl-CoA + OPC4-CoA <-> CoA + 3-Oxo-OPC6-CoA  (cytosol)

13. rxn07689 (rxn07689_c0), EC 2.3.1.16
   Acetyl-CoA + (+)-7-Isojasmonic acid CoA <-> CoA + 3-Oxo-OPC4-CoA  (cytosol)

14. rxn07727 (rxn07727_c0), EC 2.3.1.16
   Acetyl-CoA + (4Z,7Z,10Z,13Z,16Z,19Z)-Docosahexaenoyl-CoA <-> CoA + (6Z,9Z,12Z,15Z,18Z,21Z)-3-Oxotetracosahexa-6,9,12,15,18,21-enoyl-CoA  (cytosol)

15. rxn07743 (rxn07743_c0), EC 2.3.1.16
   Acetyl-CoA + (4Z,7Z,10Z,13Z,16Z)-Docosapentaenoyl-CoA <-> CoA + (6Z,9Z,12Z,15Z,18Z)-3-Oxotetracosapenta-6,9,12,15,18-enoyl-CoA  (cytosol)

16. 7-methyl-3-oxo-6-octenoyl-CoA:acetyl-CoA C-acyltransferase (rxn07880_c0), EC 2.3.1.16
   CoA + 7-Methyl-3-oxo-6-octenoyl-CoA <-> Acetyl-CoA + 5-Methylhex-4-enoyl-CoA  (cytosol)

17. 3-methylcrotonyl-CoA:acetyl-CoA C-acyltransferase (rxn07884_c0), EC 2.3.1.16
   CoA + 5-Methyl-3-oxo-4-hexenoyl-CoA <-> H+ + Acetyl-CoA + Dimethylacryloyl-CoA  (cytosol)

18. acetyl-CoA C-acyltransferase, putative / 3-ketoacyl-CoA thiolase, putative (rxn03288_c0), EC 2.3.1.16
   CoA + 3alpha,7alpha-Dihydroxy-5beta-24-oxocholestanoyl-CoA -> Propionyl-CoA + Chenodeoxyglycocholoyl-CoA  (cytosol)

19. 3-ketoacyl-CoA thiolase (rxn08767_c0), EC 2.3.1.16
   CoA + 3-Oxostearoyl-CoA -> H+ + Acetyl-CoA + Palmitoyl-CoA  (cytosol)